L-lysine biosynthesis I in Phytophthora infestans
Subsystem of 16bestgem Phytophthora infestans, a genome-scale metabolic model of Phytophthora infestans. It holds 5 reactions and 13 genes.

reaction | equation | compartment | EC | gene rule | PMID
ASPARTATE-SEMIALDEHYDE-DEHYDROGENASE-RXN: L-Aspartate-4-semialdehyde:NADP+ oxidoreductase (phosphorylating) | L-aspartate 4-semialdehyde + phosphate + NADP+ ⇌ L-aspartyl-4-phosphate + NADPH + H+ | cytosol | - | PITG_02854T0 | -
ASPARTATEKIN-RXN: ATP:L-aspartate 4-phosphotransferase | L-aspartate + ATP → L-aspartyl-4-phosphate + ADP | cytosol | - | (PITG_00495T0) or (PITG_12514T0) or (PITG_13429T0) or (PITG_13924T0) or (PITG_02182T0 and PITG_11615T0) | -
DIAMINOPIMDECARB-RXN: meso-2,6-Diaminoheptanedioate carboxy-lyase | meso-diaminopimelate + H+ → L-lysine + CO2 | cytosol | - | (PITG_13176T0) or (PITG_05446T0) | -
DIHYDRODIPICSYN-RXN: L-Aspartate-4-semialdehyde hydro-lyase (adding pyruvate and | pyruvate + L-aspartate 4-semialdehyde → (2S,4S)-4-hydroxy-2,3,4,5-tetrahydrodipicolinate + H2O + H+ | cytosol | - | PITG_05363T0 | -
SUCCINYLDIAMINOPIMTRANS-RXN: N-Succinyl-L-2,6-diaminoheptanedioate:2-ocoglytarate | L-glutamate + N-succinyl-2-amino-6-ketopimelate → 2-oxoglutarate + N-succinyl-L,L-2,6-diaminopimelate | cytosol | - | (PITG_10590T0) or (PITG_12053T0) or (PITG_09271T0) | -

Genes: PITG_02854T0, PITG_00495T0, PITG_12514T0, PITG_13429T0, PITG_13924T0, PITG_02182T0, PITG_11615T0, PITG_13176T0, PITG_05446T0, PITG_05363T0, PITG_10590T0, PITG_12053T0, PITG_09271T0